Pathway: Metabolic pathways - Pseudarthrobacter sp. NIBRBAC000502770 (part 3 of 3)
KEGG pathway psnb01100
Organism: Pseudarthrobacter sp. NIBRBAC000502770 (Prokaryotes > Bacteria > Actinomycetota > Pseudarthrobacter)
The steps and any description are KEGG's general ones. This genome's genes are matched to them by orthology.
Only part of this genome's gene assignments is listed here.

Further reactions
  Guanosine 3'-diphosphate 5'-triphosphate <=> Guanosine 3',5'-bis(diphosphate). Guanosine 3'-diphosphate 5'-triphosphate + H2O <=> Guanosine 3',5'-bis(diphosphate) + Orthophosphate (R03409, EC 3.6.1.11, 3.6.1.40). Catalysed by exopolyphosphatase / guanosine-5'-triphosphate,3'-diphosphate pyrophosphatase: NIBR502770_14720.
  GDP <=> GTP. GTP + Pyruvate <=> GDP + Phosphoenolpyruvate (R00430, EC 2.7.1.40). Catalysed by pyruvate kinase: pyk.
  Guanine <=> GMP. GMP + Diphosphate <=> Guanine + 5-Phospho-alpha-D-ribose 1-diphosphate (R01229, EC 2.4.2.8). Catalysed by hypoxanthine phosphoribosyltransferase: hpt (NIBR502770_19110).
  Xanthine <=> Xanthosine 5'-phosphate. Xanthosine 5'-phosphate + Diphosphate <=> Xanthine + 5-Phospho-alpha-D-ribose 1-diphosphate (R02142, EC 2.4.2.8). Catalysed by hypoxanthine phosphoribosyltransferase: hpt.
  Xanthosine 5'-phosphate <=> Xanthosine. Xanthosine 5'-phosphate + H2O <=> Xanthosine + Orthophosphate (R02719, EC 3.1.3.5). Catalysed by 5'-nucleotidase: NIBR502770_20685.
  Xanthosine <=> Xanthine. Xanthosine + Orthophosphate <=> Xanthine + alpha-D-Ribose 1-phosphate (R02297, EC 2.4.2.1). Catalysed by purine-nucleoside phosphorylase: NIBR502770_03755.
  dGTP <=> dGMP. dGTP + H2O <=> dGMP + Diphosphate (R01855, EC 3.6.1.-). Catalysed by XTP/dITP diphosphohydrolase: rdgB (NIBR502770_09915).
  Deoxyguanosine <=> dGMP. dGMP + H2O <=> Deoxyguanosine + Orthophosphate (R01968, EC 3.1.3.5). Catalysed by 5'-nucleotidase: NIBR502770_20685.
  Deoxyguanosine <=> Guanine. Deoxyguanosine + Orthophosphate <=> Guanine + 2-Deoxy-D-ribose 1-phosphate (R01969, EC 2.4.2.1). Catalysed by purine-nucleoside phosphorylase: NIBR502770_03755.
  Thiosulfate <=> Sulfite. Thiosulfate + Cyanide ion <=> Sulfite + Thiocyanate (R01931, EC 2.8.1.1). Catalysed by thiosulfate/3-mercaptopyruvate sulfurtransferase: NIBR502770_10205.
  Adenosine <=> Adenine. Adenosine + Orthophosphate <=> Adenine + alpha-D-Ribose 1-phosphate (R01561, EC 2.4.2.1). Catalysed by purine-nucleoside phosphorylase: NIBR502770_03755.
  ATP <=> AMP. ATP + H2O <=> AMP + Diphosphate (R00087, EC 3.6.1.9). Catalysed by nucleoside triphosphate diphosphatase: NIBR502770_03295.
  dATP <=> dADP. dATP + Pyruvate <=> dADP + Phosphoenolpyruvate (R01138, EC 2.7.1.40). Catalysed by pyruvate kinase: pyk.
  dAMP <=> Deoxyadenosine. dAMP + H2O <=> Deoxyadenosine + Orthophosphate (R02088, EC 3.1.3.5). Catalysed by 5'-nucleotidase: NIBR502770_20685.
  Deoxyadenosine <=> Adenine. Deoxyadenosine + Orthophosphate <=> Adenine + 2-Deoxy-D-ribose 1-phosphate (R02557, EC 2.4.2.1). Catalysed by purine-nucleoside phosphorylase: NIBR502770_03755.
  Dimethyl sulfone <=> Methanesulfonic acid. Dimethyl sulfone + 2 Reduced FMN + 2 Oxygen <=> Methanesulfonic acid + Formaldehyde + 2 FMN + 2 H2O (R10203, EC 1.14.14.35). Catalysed by dimethylsulfone monooxygenase: sfnG (NIBR502770_20750).
  Inosine <=> Hypoxanthine. Inosine + H2O <=> Hypoxanthine + D-Ribose (R01770, EC 3.2.2.2). Catalysed by inosine/uridine nucleosidase: NIBR502770_18540.
  Hypoxanthine <=> Deoxyinosine. Deoxyinosine + Orthophosphate <=> Hypoxanthine + 2-Deoxy-D-ribose 1-phosphate (R02748, EC 2.4.2.1). Catalysed by purine-nucleoside phosphorylase: NIBR502770_03755.
  IMP <=> Hypoxanthine. IMP + Diphosphate <=> Hypoxanthine + 5-Phospho-alpha-D-ribose 1-diphosphate (R01132, EC 2.4.2.8). Catalysed by hypoxanthine phosphoribosyltransferase: hpt.
  Dimethylallyl diphosphate <=> tRNA containing 6-isopentenyladenosine. Dimethylallyl diphosphate + tRNA adenine <=> Diphosphate + tRNA containing 6-isopentenyladenosine (R01122, EC 2.5.1.75). Catalysed by tRNA dimethylallyltransferase: miaA (NIBR502770_04690).
  3-Methyl-2-oxobutanoic acid <=> [Dihydrolipoyllysine-residue (2-methylpropanoyl)transferase] S-(2-methylpropanoyl)dihydrolipoyllysine. 3-Methyl-2-oxobutanoic acid + Enzyme N6-(lipoyl)lysine <=> [Dihydrolipoyllysine-residue (2-methylpropanoyl)transferase] S-(2-methylpropanoyl)dihydrolipoyllysine + CO2 (R01701, EC 1.2.4.4). Catalysed by 2-oxoisovalerate dehydrogenase E1 component subunit beta: NIBR502770_04340.
  2-Oxobutanoate <=> 2-(alpha-Hydroxypropyl)thiamine diphosphate. 2-Oxobutanoate + Thiamin diphosphate <=> 2-(alpha-Hydroxypropyl)thiamine diphosphate + CO2 (R10996, EC 1.2.4.4). Catalysed by 2-oxoisovalerate dehydrogenase E1 component subunit beta: NIBR502770_04340.
  2-(alpha-Hydroxypropyl)thiamine diphosphate <=> Enzyme N6-(S-propyldihydrolipoyl)lysine. 2-(alpha-Hydroxypropyl)thiamine diphosphate + Enzyme N6-(lipoyl)lysine <=> Enzyme N6-(S-propyldihydrolipoyl)lysine + Thiamin diphosphate (R10997, EC 1.2.4.4). Catalysed by 2-oxoisovalerate dehydrogenase E1 component subunit beta: NIBR502770_04340.
  (S)-3-Methyl-2-oxopentanoic acid <=> [Dihydrolipoyllysine-residue (2-methylpropanoyl)transferase] S-(2-methylbutanoyl)dihydrolipoyllysine. (S)-3-Methyl-2-oxopentanoic acid + Enzyme N6-(lipoyl)lysine <=> [Dihydrolipoyllysine-residue (2-methylpropanoyl)transferase] S-(2-methylbutanoyl)dihydrolipoyllysine + CO2 (R04225, EC 1.2.4.4). Catalysed by 2-oxoisovalerate dehydrogenase E1 component subunit beta: NIBR502770_04340.
  (S)-2-Methylbutanoyl-CoA <=> [Dihydrolipoyllysine-residue (2-methylpropanoyl)transferase] S-(2-methylbutanoyl)dihydrolipoyllysine. (S)-2-Methylbutanoyl-CoA + Enzyme N6-(dihydrolipoyl)lysine <=> CoA + [Dihydrolipoyllysine-residue (2-methylpropanoyl)transferase] S-(2-methylbutanoyl)dihydrolipoyllysine (R03174, EC 2.3.1.168). Catalysed by 2-oxoisovalerate dehydrogenase E2 component (dihydrolipoyl transacylase): NIBR502770_13425, NIBR502770_17270.
  alpha-D-Glucose <=> D-Fructose (R00878, EC 5.3.1.5). Catalysed by xylose isomerase: xylA (NIBR502770_09185).
  D-Fructose <=> D-Fructose 6-phosphate. ATP + D-Fructose <=> ADP + D-Fructose 6-phosphate (R00760, EC 2.7.1.4). Catalysed by fructokinase: NIBR502770_02400, NIBR502770_06895.
  D-Fructose 1-phosphate <=> Glycerone phosphate. D-Fructose 1-phosphate <=> Glycerone phosphate + D-Glyceraldehyde (R02568, EC 4.1.2.13). Catalysed by fructose-bisphosphate aldolase, class II: fbaA.
  CTP <=> CMP. CTP + H2O <=> CMP + Diphosphate (R00515, EC 3.6.1.9). Catalysed by nucleoside triphosphate diphosphatase: NIBR502770_03295.
  CMP <=> Cytidine. CMP + H2O <=> Cytidine + Orthophosphate (R00511, EC 3.1.3.5). Catalysed by 5'-nucleotidase: NIBR502770_20685.
  Uridine <=> Uracil. Uridine + H2O <=> Uracil + D-Ribose (R01080, EC 3.2.2.3). Catalysed by inosine/uridine nucleosidase: NIBR502770_18540.
  CDP <=> CMP. ATP + CMP <=> ADP + CDP (R00512, EC 2.7.4.25). Catalysed by CMP/dCMP kinase: cmk (NIBR502770_05045).
  Uroporphyrinogen I <=> Coproporphyrinogen I. Uroporphyrinogen I <=> Coproporphyrinogen I + 4 CO2 (R04972, EC 4.1.1.37). Catalysed by uroporphyrinogen decarboxylase: hemE.
  UMP <=> UTP. UTP + H2O <=> UMP + Diphosphate (R00662, EC 3.6.1.9). Catalysed by nucleoside triphosphate diphosphatase: NIBR502770_03295.
  UMP <=> Uridine. UMP + H2O <=> Uridine + Orthophosphate (R00963, EC 3.1.3.5). Catalysed by 5'-nucleotidase: NIBR502770_20685.
  UMP <=> Uracil. UMP + Diphosphate <=> Uracil + 5-Phospho-alpha-D-ribose 1-diphosphate (R00966, EC 2.4.2.9). Catalysed by pyrimidine operon attenuation protein / uracil phosphoribosyltransferase: pyrR (NIBR502770_08335).
  1-Phosphatidyl-D-myo-inositol <=> Inositol 1-phosphate. 1-Phosphatidyl-D-myo-inositol + H2O <=> Inositol 1-phosphate + 1,2-Diacyl-sn-glycerol (R03332, EC 3.1.4.3). Catalysed by phospholipase C: NIBR502770_02945, NIBR502770_06470.
  myo-Inositol <=> 2,4,6/3,5-Pentahydroxycyclohexanone. myo-Inositol + NAD+ <=> 2,4,6/3,5-Pentahydroxycyclohexanone + NADH + H+ (R01183, EC 1.1.1.18). Catalysed by myo-inositol 2-dehydrogenase / D-chiro-inositol 1-dehydrogenase: NIBR502770_18690.
  4-Hydroxybenzoate <=> 4-Hydroxybenzaldehyde. 4-Hydroxybenzaldehyde + NAD+ + H2O <=> 4-Hydroxybenzoate + NADH + H+ (R01293, EC 1.2.1.28). Catalysed by benzaldehyde dehydrogenase (NAD): NIBR502770_03795.
  Links Ubiquinol and Ubiquinone. 2 Ubiquinol + Oxygen + 4 H+ <=> 2 Ubiquinone + 2 H2O + 4 H+ (R11325, EC 7.1.1.7). Catalysed by cytochrome bd ubiquinol oxidase subunit II: cydB (NIBR502770_05465).
  meso-2,6-Diaminoheptanedioate <=> UDP-N-acetylmuramoyl-L-alanyl-gamma-D-glutamyl-meso-2,6-diaminopimelate. ATP + UDP-N-acetylmuramoyl-L-alanyl-D-glutamate + meso-2,6-Diaminoheptanedioate <=> ADP + Orthophosphate + UDP-N-acetylmuramoyl-L-alanyl-gamma-D-glutamyl-meso-2,6-diaminopimelate (R02788, EC 6.3.2.13). Catalysed by UDP-N-acetylmuramoyl-L-alanyl-D-glutamate--2,6-diaminopimelate ligase: NIBR502770_05205.
  UDP-N-acetylmuramoyl-L-alanyl-gamma-D-glutamyl-meso-2,6-diaminopimelate <=> UDP-N-acetylmuramoyl-L-alanyl-D-glutamyl-6-carboxy-L-lysyl-D-alanyl-D-alanine. ATP + UDP-N-acetylmuramoyl-L-alanyl-gamma-D-glutamyl-meso-2,6-diaminopimelate + D-Alanyl-D-alanine <=> ADP + Orthophosphate + UDP-N-acetylmuramoyl-L-alanyl-D-glutamyl-6-carboxy-L-lysyl-D-alanyl-D-alanine (R04617, EC 6.3.2.10). Catalysed by UDP-N-acetylmuramoyl-tripeptide--D-alanyl-D-alanine ligase: NIBR502770_05210.
  Undecaprenyl-diphospho-N-acetylmuramoyl-L-alanyl-D-glutamyl-meso-2,6-diaminopimeloyl-D-alanyl-D-alanine <=> Undecaprenyl-diphospho-N-acetylmuramoyl-(N-acetylglucosamine)-L-alanyl-D-glutamyl-meso-2,6-diaminopimeloyl-D-alanyl-D-alanine. Undecaprenyl-diphospho-N-acetylmuramoyl-L-alanyl-D-glutamyl-meso-2,6-diaminopimeloyl-D-alanyl-D-alanine + UDP-N-acetyl-alpha-D-glucosamine <=> Undecaprenyl-diphospho-N-acetylmuramoyl-(N-acetylglucosamine)-L-alanyl-D-glutamyl-meso-2,6-diaminopimeloyl-D-alanyl-D-alanine + UDP (R05032, EC 2.4.1.227). Catalysed by UDP-N-acetylglucosamine--N-acetylmuramyl-(pentapeptide) pyrophosphoryl-undecaprenol N-acetylglucosamine transferase: murG (NIBR502770_05230).
  UDP-glucose <=> D-Glucose 1-phosphate. UDP-glucose + H2O <=> UMP + D-Glucose 1-phosphate (R00287, EC 3.6.1.9). Catalysed by nucleoside triphosphate diphosphatase: NIBR502770_03295.
  Sucrose <=> D-Glucose + D-Fructose. Sucrose + H2O <=> D-Fructose + D-Glucose (R00801, EC 3.2.1.20). Catalysed by alpha-glucosidase: NIBR502770_12725, NIBR502770_20555.
  alpha,alpha'-Trehalose 6-phosphate <=> alpha,alpha-Trehalose. alpha,alpha'-Trehalose 6-phosphate + H2O <=> alpha,alpha-Trehalose + Orthophosphate (R02778, EC 3.1.3.12). Catalysed by trehalose 6-phosphate phosphatase: otsB (NIBR502770_01445).
  L-Arabinose <=> L-Ribulose (R01761, EC 5.3.1.4). Catalysed by L-arabinose isomerase: araA (NIBR502770_01505).
  O-Succinyl-L-homoserine <=> 2-Oxobutanoate. O-Succinyl-L-homoserine + H2O <=> 2-Oxobutanoate + Succinate + Ammonia (R00999, EC 2.5.1.48). Catalysed by cystathionine gamma-synthase: NIBR502770_12850.
  O-Succinyl-L-homoserine <=> L-Homocysteine. O-Succinyl-L-homoserine + Hydrogen sulfide <=> L-Homocysteine + Succinate (R01288, EC 2.5.1.48). Catalysed by cystathionine gamma-synthase: NIBR502770_12850.
  (Indol-3-yl)acetamide <=> Indole-3-acetate. (Indol-3-yl)acetamide + H2O <=> Indole-3-acetate + Ammonia (R03096, EC 3.5.1.4). Catalysed by amidase: NIBR502770_18175.
  3-Hydroxyanthranilate <=> Cinnavalininate. 2 3-Hydroxyanthranilate + 4 Oxygen <=> Cinnavalininate + 2 Superoxide + 2 Hydrogen peroxide + 2 H+ (R02670, EC 1.11.1.21). Catalysed by catalase-peroxidase: katG.
  Nicotinate D-ribonucleotide <=> Deamino-NAD+. Deamino-NAD+ + H2O <=> AMP + Nicotinate D-ribonucleotide (R03004, EC 3.6.1.22, 3.6.1.9). Catalysed by NAD+ diphosphatase: nudC (NIBR502770_11030); nucleoside triphosphate diphosphatase: NIBR502770_03295.
  Nicotinate D-ribonucleotide <=> Nicotinate D-ribonucleoside. Nicotinate D-ribonucleotide + H2O <=> Nicotinate D-ribonucleoside + Orthophosphate (R03346, EC 3.1.3.5). Catalysed by 5'-nucleotidase: NIBR502770_20685.
  Nicotinate D-ribonucleoside <=> Nicotinate. Nicotinate D-ribonucleoside + Orthophosphate <=> Nicotinate + alpha-D-Ribose 1-phosphate + H+ (R02295, EC 2.4.2.1). Catalysed by purine-nucleoside phosphorylase: NIBR502770_03755.
  dGDP <=> dGTP. dGTP + Pyruvate <=> dGDP + Phosphoenolpyruvate (R01858, EC 2.7.1.40). Catalysed by pyruvate kinase: pyk.
  dGDP <=> dGMP. ATP + dGMP <=> ADP + dGDP (R02090, EC 2.7.4.8). Catalysed by guanylate kinase: NIBR502770_08295.
  dCDP <=> dCMP. ATP + dCMP <=> ADP + dCDP (R01665, EC 2.7.4.25). Catalysed by CMP/dCMP kinase: cmk.
  Links Enzyme N6-(lipoyl)lysine + 4-Methyl-2-oxopentanoate and [Dihydrolipoyllysine-residue (2-methylpropanoyl)transferase] S-(3-methylbutanoyl)dihydrolipoyllysine. 4-Methyl-2-oxopentanoate + Enzyme N6-(lipoyl)lysine <=> [Dihydrolipoyllysine-residue (2-methylpropanoyl)transferase] S-(3-methylbutanoyl)dihydrolipoyllysine + CO2 (R01702, EC 1.2.4.4). Catalysed by 2-oxoisovalerate dehydrogenase E1 component subunit beta: NIBR502770_04340.
  L-Alanine <=> Pyruvate. L-Alanine + NAD+ + H2O <=> Pyruvate + Ammonia + NADH + H+ (R00396, EC 1.4.1.1). Catalysed by alanine dehydrogenase: ald (NIBR502770_17210).
  4-Guanidinobutanamide <=> 4-Guanidinobutanoate. 4-Guanidinobutanamide + H2O <=> 4-Guanidinobutanoate + Ammonia (R03180, EC 3.5.1.4). Catalysed by amidase: NIBR502770_18175.
  dTTP <=> dTMP. dTTP + H2O <=> dTMP + Diphosphate (R11323, EC 3.6.1.9). Catalysed by nucleoside triphosphate diphosphatase: NIBR502770_03295.
  Thymidine <=> dTMP. dTMP + H2O <=> Thymidine + Orthophosphate (R01569, EC 3.1.3.5). Catalysed by 5'-nucleotidase: NIBR502770_20685.
  Urea <=> HCO3-. Urea + 2 H2O <=> HCO3- + 2 Ammonia (R13420, EC 3.5.1.5). Catalysed by urease subunit alpha: ureC (NIBR502770_19435).
  ADP-glucose <=> alpha-Maltose 1-phosphate. ADP-glucose + D-Glucose 1-phosphate <=> ADP + alpha-Maltose 1-phosphate (R11530, EC 2.4.1.342). Catalysed by alpha-maltose-1-phosphate synthase: glgA (NIBR502770_07745).
  Starch <=> Dextrin. Starch <=> Dextrin + Maltose (R02112, EC 3.2.1.1). Catalysed by maltose alpha-D-glucosyltransferase / alpha-amylase: treS (NIBR502770_01390).
  Maltodextrin <=> Maltose. Maltodextrin + H2O <=> Maltose (R11262, EC 3.2.1.1). Catalysed by maltose alpha-D-glucosyltransferase / alpha-amylase: treS.
  Maltose <=> D-Glucose. Maltose + H2O <=> 2 D-Glucose (R00028, EC 3.2.1.20). Catalysed by alpha-glucosidase: NIBR502770_12725, NIBR502770_20555.
  Maltose <=> alpha,alpha-Trehalose (R01557, EC 5.4.99.16). Catalysed by maltose alpha-D-glucosyltransferase / alpha-amylase: treS.
  Maltose <=> D-Glucose. Amylose + n D-Glucose <=> n Maltose (R05196, EC 2.4.1.25). Catalysed by 4-alpha-glucanotransferase: malQ.
  2-Hydroxyhepta-2,4-dienedioate <=> 2,4-Dihydroxyhept-2-enedioate. 2-Hydroxyhepta-2,4-dienedioate + H2O <=> 2,4-Dihydroxyhept-2-enedioate (R06897, EC 4.2.1.-). Catalysed by 2-oxo-hept-3-ene-1,7-dioate hydratase: hpaH (NIBR502770_16310).
  2-Oxohept-3-enedioate <=> 2,4-Dihydroxyhept-2-enedioate. 2-Oxohept-3-enedioate + H2O <=> 2,4-Dihydroxyhept-2-enedioate (R04132, EC 4.2.1.-). Catalysed by 2-oxo-hept-3-ene-1,7-dioate hydratase: hpaH.
  L-Ribulose 5-phosphate <=> L-Ribulose. ATP + L-Ribulose <=> ADP + L-Ribulose 5-phosphate (R02439, EC 2.7.1.16). Catalysed by L-ribulokinase: araB.
  Formaldehyde <=> Formate. Formaldehyde + NAD+ + H2O <=> Formate + NADH + H+ (R00604, EC 1.2.1.46). Catalysed by glutathione-independent formaldehyde dehydrogenase: fdhA (NIBR502770_02145).
  Propanoate <=> Propanoyl-CoA. ATP + Propanoate + CoA <=> AMP + Diphosphate + Propanoyl-CoA (R00925, EC 6.2.1.1). Catalysed by acetyl-CoA synthetase: acsA.
  Glycerone <=> Glycerone phosphate. Phosphoenolpyruvate + Glycerone <=> Pyruvate + Glycerone phosphate (R01012, EC 2.7.1.121). Catalysed by phosphoenolpyruvate---glycerone phosphotransferase subunit DhaK: dhaK (NIBR502770_19230); phosphoenolpyruvate---glycerone phosphotransferase subunit DhaL: dhaL (NIBR502770_19235).
  3,4-Dihydroxymandelaldehyde <=> 3,4-Dihydroxyphenylethyleneglycol. 3,4-Dihydroxyphenylethyleneglycol + NAD+ <=> 3,4-Dihydroxymandelaldehyde + NADH + H+ (R04880, EC 1.1.1.1). Catalysed by alcohol dehydrogenase: NIBR502770_01005.
  D-Galactose <=> D-Tagatose (R13545, EC 5.3.1.4). Catalysed by L-arabinose isomerase: araA.
  sn-Glycerol 3-phosphate <=> Glycerol. ATP + Glycerol <=> ADP + sn-Glycerol 3-phosphate (R00847, EC 2.7.1.30). Catalysed by glycerol kinase: glpK (NIBR502770_08240).
  CDP-diacylglycerol <=> Phosphatidylglycerophosphate. CDP-diacylglycerol + sn-Glycerol 3-phosphate <=> CMP + Phosphatidylglycerophosphate (R01801, EC 2.7.8.5). Catalysed by CDP-diacylglycerol---glycerol-3-phosphate 3-phosphatidyltransferase: pgsA (NIBR502770_04650).
  Cardiolipin <=> Phosphatidylglycerol. 2 Phosphatidylglycerol <=> Cardiolipin + Glycerol (R07390, EC 2.7.8.-). Catalysed by cardiolipin synthase A/B: cls (NIBR502770_16405).
  D-Ornithine <=> D-Arginine. D-Arginine + H2O <=> D-Ornithine + Urea (R02458, EC 3.5.3.10). Catalysed by guanidinobutyrase / D-arginase: speB (NIBR502770_01970).
  Glutathione <=> Cys-Gly. Glutathione + H2O <=> Cys-Gly + L-Glutamate (R00494, EC 3.4.19.13). Catalysed by gamma-glutamyltranspeptidase / glutathione hydrolase: ggt (NIBR502770_17080).
  Glutathione <=> (5-L-Glutamyl)-L-amino acid. Glutathione + L-Amino acid <=> Cys-Gly + (5-L-Glutamyl)-L-amino acid (R01262, EC 2.3.2.2). Catalysed by gamma-glutamyltranspeptidase / glutathione hydrolase: ggt.
  R-S-Glutathione <=> R-S-Cysteinylglycine. R-S-Glutathione + H2O <=> R-S-Cysteinylglycine + L-Glutamate (R03916, EC 2.3.2.2). Catalysed by gamma-glutamyltranspeptidase / glutathione hydrolase: ggt.
  ITP <=> IMP. ITP + H2O <=> IMP + Diphosphate (R00720, EC 3.6.1.66). Catalysed by XTP/dITP diphosphohydrolase: rdgB; nucleoside triphosphate diphosphatase: NIBR502770_03295.
  Ethanol <=> Acetaldehyde. Ethanol + NAD+ <=> Acetaldehyde + NADH + H+ (R00754, EC 1.1.1.1). Catalysed by alcohol dehydrogenase: NIBR502770_01005.
  D-Xylose <=> D-Xylulose (R01432, EC 5.3.1.5). Catalysed by xylose isomerase: xylA.
  Deoxycytidine <=> dCMP. dCMP + H2O <=> Deoxycytidine + Orthophosphate (R01664, EC 3.1.3.5). Catalysed by 5'-nucleotidase: NIBR502770_20685.
  O-Acetyl-L-homoserine <=> L-Homocysteine. O-Acetyl-L-homoserine + Thiosulfate + Thioredoxin + H+ <=> L-Homocysteine + Sulfite + Thioredoxin disulfide + Acetate (R02026). Catalysed by cystathionine gamma-synthase: NIBR502770_12850.
  Nicotinamide-beta-riboside <=> Nicotinamide. Nicotinamide-beta-riboside + Orthophosphate <=> Nicotinamide + alpha-D-Ribose 1-phosphate (R02294, EC 2.4.2.1). Catalysed by purine-nucleoside phosphorylase: NIBR502770_03755.
  Nicotinamide-beta-riboside <=> Nicotinamide D-ribonucleotide. Nicotinamide D-ribonucleotide + H2O <=> Nicotinamide-beta-riboside + Orthophosphate (R02323, EC 3.1.3.5). Catalysed by 5'-nucleotidase: NIBR502770_20685.
  Nicotinamide D-ribonucleotide <=> NAD+. NAD+ + H2O <=> AMP + Nicotinamide D-ribonucleotide (R00103, EC 3.6.1.22, 3.6.1.9). Catalysed by NAD+ diphosphatase: nudC; nucleoside triphosphate diphosphatase: NIBR502770_03295.
  L-Rhamnose <=> L-Rhamnulose (R02437, EC 5.3.1.14). Catalysed by L-rhamnose isomerase / sugar isomerase: rhaI (NIBR502770_14545).
  Deoxyuridine <=> dUMP. dUMP + H2O <=> Deoxyuridine + Orthophosphate (R02102, EC 3.1.3.5). Catalysed by 5'-nucleotidase: NIBR502770_20685.
  Deoxyuridine <=> Uracil. Deoxyuridine + Orthophosphate <=> Uracil + 2-Deoxy-D-ribose 1-phosphate (R02484, EC 2.4.2.1). Catalysed by purine-nucleoside phosphorylase: NIBR502770_03755.
  2-Deoxy-D-ribose 5-phosphate <=> D-Glyceraldehyde 3-phosphate. 2-Deoxy-D-ribose 5-phosphate <=> D-Glyceraldehyde 3-phosphate + Acetaldehyde (R01066, EC 4.1.2.4). Catalysed by deoxyribose-phosphate aldolase: deoC (NIBR502770_03720).
  UDP-N-acetylmuramoyl-L-alanine <=> UDP-N-acetylmuramoyl-L-alanyl-D-glutamate. ATP + UDP-N-acetylmuramoyl-L-alanine + D-Glutamate <=> ADP + Orthophosphate + UDP-N-acetylmuramoyl-L-alanyl-D-glutamate (R02783, EC 6.3.2.9). Catalysed by UDP-N-acetylmuramoylalanine--D-glutamate ligase: NIBR502770_05220.
  UDP-N-acetylmuramoyl-L-alanyl-gamma-D-glutamyl-L-lysine <=> UDPMurNAc(oyl-L-Ala-D-gamma-Glu-L-Lys-D-Ala-D-Ala). ATP + UDP-N-acetylmuramoyl-L-alanyl-gamma-D-glutamyl-L-lysine + D-Alanyl-D-alanine <=> ADP + Orthophosphate + UDPMurNAc(oyl-L-Ala-D-gamma-Glu-L-Lys-D-Ala-D-Ala) (R04573, EC 6.3.2.10). Catalysed by UDP-N-acetylmuramoyl-tripeptide--D-alanyl-D-alanine ligase: NIBR502770_05210.
  MurAc(oyl-L-Ala-D-gamma-Glu-L-Lys-D-Ala-D-Ala)-diphospho-undecaprenol <=> Undecaprenyl-diphospho-N-acetylmuramoyl-(N-acetylglucosamine)-L-alanyl-gamma-D-glutamyl-L-lysyl-D-alanyl-D-alanine. MurAc(oyl-L-Ala-D-gamma-Glu-L-Lys-D-Ala-D-Ala)-diphospho-undecaprenol + UDP-N-acetyl-alpha-D-glucosamine <=> Undecaprenyl-diphospho-N-acetylmuramoyl-(N-acetylglucosamine)-L-alanyl-gamma-D-glutamyl-L-lysyl-D-alanyl-D-alanine + UDP (R05662, EC 2.4.1.227). Catalysed by UDP-N-acetylglucosamine--N-acetylmuramyl-(pentapeptide) pyrophosphoryl-undecaprenol N-acetylglucosamine transferase: murG.
  Undecaprenyl-diphospho-N-acetylmuramoyl-(N-acetylglucosamine)-L-alanyl-gamma-D-glutamyl-L-lysyl-D-alanyl-D-alanine <=> Undecaprenyl-diphospho-N-acetylmuramoyl-(N-acetylglucosamine)-L-alanyl-D-isoglutaminyl-L-lysyl-D-alanyl-D-alanine. ATP + Undecaprenyl-diphospho-N-acetylmuramoyl-(N-acetylglucosamine)-L-alanyl-gamma-D-glutamyl-L-lysyl-D-alanyl-D-alanine + Ammonia <=> ADP + Orthophosphate + Undecaprenyl-diphospho-N-acetylmuramoyl-(N-acetylglucosamine)-L-alanyl-D-isoglutaminyl-L-lysyl-D-alanyl-D-alanine (R05030, EC 6.3.5.13). Catalysed by lipid II isoglutaminyl synthase (glutamine-hydrolysing): NIBR502770_08505.
  XTP <=> Xanthosine 5'-phosphate. XTP + H2O <=> Xanthosine 5'-phosphate + Diphosphate (R02720, EC 3.6.1.66). Catalysed by XTP/dITP diphosphohydrolase: rdgB.
  O-Acetyl-L-homoserine <=> L-Cystathionine. O-Acetyl-L-homoserine + L-Cysteine <=> L-Cystathionine + Acetate (R03217, EC 2.5.1.48). Catalysed by cystathionine gamma-synthase: NIBR502770_12850.
  3-Carboxy-cis,cis-muconate <=> 3,4-Dihydroxybenzoate. 3,4-Dihydroxybenzoate + Oxygen <=> 3-Carboxy-cis,cis-muconate (R01631, EC 1.13.11.3). Catalysed by protocatechuate 3,4-dioxygenase, alpha subunit: pcaG (NIBR502770_17460); protocatechuate 3,4-dioxygenase, beta subunit: pcaH (NIBR502770_17465).
  2-Carboxy-2,5-dihydro-5-oxofuran-2-acetate <=> 2-Oxo-2,3-dihydrofuran-5-acetate. 2-Carboxy-2,5-dihydro-5-oxofuran-2-acetate <=> 2-Oxo-2,3-dihydrofuran-5-acetate + CO2 (R03470, EC 4.1.1.44). Catalysed by 4-carboxymuconolactone decarboxylase: pcaC (NIBR502770_17445); 3-oxoadipate enol-lactonase / 4-carboxymuconolactone decarboxylase: NIBR502770_17450.
  Carbamate <=> Carbamoyl phosphate. ATP + Carbamate <=> ADP + Carbamoyl phosphate (R01395, EC 6.3.5.5). Catalysed by carbamoyl-phosphate synthase large subunit: carB; carbamoyl-phosphate synthase small subunit: carA.
  D-Allose 6-phosphate <=> D-Allulose 6-phosphate (R09030, EC 5.3.1.6). Catalysed by ribose 5-phosphate isomerase B: NIBR502770_09120.
  L-Selenocysteine <=> L-Alanine + Hydrogen selenide. L-Selenocysteine + Reduced acceptor <=> Hydrogen selenide + L-Alanine + Acceptor (R03599, EC 4.4.1.16). Catalysed by cysteine desulfurase / selenocysteine lyase: sufS (NIBR502770_03680).
  Hydrogen selenide <=> Selenophosphoric acid. ATP + Hydrogen selenide + H2O <=> AMP + Selenophosphoric acid + Orthophosphate (R03595, EC 2.7.9.3). Catalysed by selenide, water dikinase: selD (NIBR502770_07140).
  2-Dehydro-3-deoxy-L-fuconate <=> L-Fuconate. L-Fuconate <=> 2-Dehydro-3-deoxy-L-fuconate + H2O (R03688, EC 4.2.1.68). Catalysed by L-fuconate dehydratase: NIBR502770_14275.
  Glutaminyl-tRNA <=> L-Glutamyl-tRNA(Gln). Glutaminyl-tRNA + L-Glutamate + Orthophosphate + ADP <=> L-Glutamyl-tRNA(Gln) + L-Glutamine + ATP + H2O (R03905, EC 6.3.5.7). Catalysed by aspartyl-tRNA(Asn)/glutamyl-tRNA(Gln) amidotransferase subunit B: gatB (NIBR502770_04005); aspartyl-tRNA(Asn)/glutamyl-tRNA(Gln) amidotransferase subunit C: gatC (NIBR502770_03995).
  O-1-Alk-1-enyl-2-acyl-sn-glycero-3-phosphoethanolamine <=> 1-Alkenyl-2-acylglycerol. O-1-Alk-1-enyl-2-acyl-sn-glycero-3-phosphoethanolamine + H2O <=> 1-Alkenyl-2-acylglycerol + Ethanolamine phosphate (R07381, EC 3.1.4.3). Catalysed by phospholipase C: NIBR502770_02945, NIBR502770_06470.
  L-Selenocysteine <=> L-Selenocystathionine. O-Phosphorylhomoserine + L-Selenocysteine <=> L-Selenocystathionine + Orthophosphate (R04944, EC 2.5.1.48). Catalysed by cystathionine gamma-synthase: NIBR502770_12850.
  Selenohomocysteine <=> L-Selenomethionine. Selenohomocysteine + 5-Methyltetrahydropteroyltri-L-glutamate <=> L-Selenomethionine + Tetrahydropteroyltri-L-glutamate (R09365, EC 2.1.1.13). Catalysed by 5-methyltetrahydrofolate--homocysteine methyltransferase: metH.
  L-Selenocysteine <=> L-Selenocystathionine. O-Succinyl-L-homoserine + L-Selenocysteine <=> L-Selenocystathionine + Succinate (R04946, EC 2.5.1.48). Catalysed by cystathionine gamma-synthase: NIBR502770_12850.
  trans-3-Chloroallyl aldehyde <=> trans-3-Chloro-2-propene-1-ol. trans-3-Chloro-2-propene-1-ol + NAD+ <=> trans-3-Chloroallyl aldehyde + NADH + H+ (R05233, EC 1.1.1.1). Catalysed by alcohol dehydrogenase: NIBR502770_01005.
  cis-3-Chloroallyl aldehyde <=> cis-3-Chloro-2-propene-1-ol. cis-3-Chloro-2-propene-1-ol + NAD+ <=> cis-3-Chloroallyl aldehyde + NADH + H+ (R05234, EC 1.1.1.1). Catalysed by alcohol dehydrogenase: NIBR502770_01005.
  Chloroacetic acid <=> Glycolate. Chloroacetic acid + H2O <=> Glycolate + Hydrochloric acid (R05287, EC 3.8.1.2). Catalysed by 2-haloacid dehalogenase: NIBR502770_06130, NIBR502770_06520.
  (R)-Lipoate <=> Lipoyl-AMP. ATP + (R)-Lipoate <=> Diphosphate + Lipoyl-AMP (R07770, EC 6.3.1.20). Catalysed by lipoate---protein ligase: NIBR502770_07700.
  1D-chiro-Inositol <=> 1-Keto-D-chiro-inositol. 1D-chiro-Inositol + NAD+ <=> 1-Keto-D-chiro-inositol + NADH + H+ (R09951, EC 1.1.1.369). Catalysed by myo-inositol 2-dehydrogenase / D-chiro-inositol 1-dehydrogenase: NIBR502770_18690.
  (R)-Lipoate <=> Enzyme N6-(lipoyl)lysine. ATP + (R)-Lipoate + [Lipoyl-carrier protein]-L-lysine <=> Protein N6-(lipoyl)lysine + AMP + Diphosphate (R11143, EC 6.3.1.20). Catalysed by lipoate---protein ligase: NIBR502770_07700.
  (R)-Lipoate <=> Lipoylprotein. ATP + (R)-Lipoate + Glycine cleavage system H <=> Lipoylprotein + AMP + Diphosphate (R12433, EC 6.3.1.20). Catalysed by lipoate---protein ligase: NIBR502770_07700.
  Dihydrolipoate <=> Dihydrolipoyl-AMP. ATP + Dihydrolipoate <=> Dihydrolipoyl-AMP + Diphosphate (R12434). Catalysed by lipoate---protein ligase: NIBR502770_07700.
  Acyl-[acyl-carrier protein] + Malonyl-[acyl-carrier protein] <=> 3-Oxoacyl-[acyl-carrier protein] + CO2 + Acyl-carrier protein (R02768, EC 2.3.1.179). Catalysed by 3-oxoacyl-[acyl-carrier-protein] synthase II: NIBR502770_09380.

Other genes on the map
  atpB (NIBR502770_10080): F-type H+-transporting ATPase subunit a [K02108]
  atpE (NIBR502770_10075): F-type H+-transporting ATPase subunit c [K02110]
  atpD (NIBR502770_10050): F-type H+/Na+-transporting ATPase subunit beta [K02112; EC 7.1.2.2, 7.2.2.1]
  NIBR502770_17515: aminomethyl transferase family protein [K15066; EC 2.1.1.341]

Modules complete in this genome
  Valine/isoleucine biosynthesis, pyruvate => valine / 2-oxobutanoate => isoleucine (M00019)
  Cysteine biosynthesis, serine => cysteine (M00021)
  Shikimate pathway, phosphoenolpyruvate + erythrose-4P => chorismate (M00022)
  De novo purine biosynthesis, PRPP + glutamine => IMP (M00048)
  Adenine ribonucleotide biosynthesis, IMP => ADP,ATP (M00049)
  beta-Oxidation, acyl-CoA synthesis (M00086)
  Citrate cycle, first carbon oxidation, oxaloacetate => 2-oxoglutarate (M00010)
  Citrate cycle, second carbon oxidation, 2-oxoglutarate => oxaloacetate (M00011)
  Glycolysis, core module involving three-carbon compounds (M00002)
  Gluconeogenesis, oxaloacetate => fructose-6P (M00003)
  Glycolysis (Embden-Meyerhof pathway), glucose => pyruvate (M00001)
  Pentose phosphate pathway, non-oxidative phase, fructose-6P => ribose-5P (M00007)
  Lysine biosynthesis, succinyl-DAP pathway, aspartate => lysine (M00016)
  Coenzyme A biosynthesis, pantothenate => CoA (M00120)
  Galactose degradation, Leloir pathway, galactose => alpha-D-glucose-1P (M00632)
  UDP-Gal biosynthesis, Gal => UDP-Gal (M00554)
  Dissimilatory nitrate reduction, nitrate => ammonia (M00530)
  Isoleucine biosynthesis, threonine => 2-oxobutanoate => isoleucine (M00570)
  F-type ATPase, prokaryotes and chloroplasts (M00157)
  Leucine biosynthesis, 2-oxoisovalerate => 2-oxoisocaproate (M00432)
  dTDP-L-Rha biosynthesis, Glc-1P => dTDP-L-Rha (M00793)
  Lipoic acid biosynthesis, plants and bacteria, octanoyl-ACP => dihydrolipoyl-E2/H (M00881)
  Betaine degradation, bacteria, betaine => pyruvate (M00975)
  UDP-GlcNAc biosynthesis, prokaryotes, Fru-6P => UDP-GlcNAc (M00909)
  Pyridoxal phosphate biosynthesis, R5P + glyceraldehyde-3P + glutamine => pyridoxal-P (M00916)
  UDP-MurNAc biosynthesis, Fru-6P => UDP-MurNAc (M00995)
  UDP-Galf biosynthesis, UDP-Glc => UDP-Galf (M01004)
  Methylcitrate cycle (M00982)
  GDP-Man biosynthesis, Fru-6P => GDP-Man (M01000)
